Path2Models BMID000000142766: Tropane, piperidine and pyridine alkaloid biosynthesis
Organism: Pseudomonas fluorescens A506
2 reactions and 6 genes.
The model assigns no subsystems; reactions are grouped by the KEGG pathway of their KEGG reaction, so a group may be only a fragment of its pathway. Arrows are two-way because the pipeline did not curate directions.

- 2-oxoglutarate + L-phenylalanine <-> keto-phenylpyruvate + L-glutamate in the intracellular. L-Phenylalanine:2-oxoglutarate aminotransferase (EC 2.6.1.1, 2.6.1.24, 2.6.1.42, 2.6.1.5, 2.6.1.57, 2.6.1.58, 2.6.1.60, 2.6.1.7, 2.6.1.9), encoded by PflA506_3522 or PflA506_3766 or PflA506_0884 or PflA506_1698 or PflA506_4424 or PflA506_4619. KEGG R00694.
- pyruvate + L-phenylalanine <-> keto-phenylpyruvate + L-alanine zwitterion in the intracellular. L-phenylalanine:pyruvate aminotransferase (EC 2.6.1.58), encoded by PflA506_0884 or PflA506_1698 or PflA506_3522 or PflA506_3766 or PflA506_4424 or PflA506_4619. KEGG R00692.